One carbon pool by folate in Thermodesulfobium narugense DSM 14796
Subsystem of KBase model GCF_000212395.1, a genome-scale metabolic model of Thermodesulfobium narugense DSM 14796. It holds 7 reactions and 4 genes.
The model file names no subsystems; reactions are grouped by the subsystem or pathway that their identifiers have in BiGG, VMH, KEGG or MetaCyc, so a group may be only a fragment of its pathway.

reaction | equation | compartment | EC | gene rule | PMID
rxn00910_c0: 5-methyltetrahydrofolate:NADP+ oxidoreductase | NADP + 5-Methyltetrahydrofolate <=> NADPH + H+ + 5-10-Methylenetetrahydrofolate | cytosol | 1.5.1.20 | THENA_RS01825 | -
rxn00907_c0: 5,10-methylenetetrahydrofolate:NADP+ oxidoreductase | NADP + 5-10-Methylenetetrahydrofolate <=> NADPH + 5-10-Methenyltetrahydrofolate | cytosol | 1.5.1.5 | THENA_RS03095 | -
rxn01211_c0: 5,10-Methenyltetrahydrofolate 5-hydrolase(decyclizing) | H2O + 5-10-Methenyltetrahydrofolate <=> H+ + 10-Formyltetrahydrofolate | cytosol | 3.5.4.9 | THENA_RS05150 or THENA_RS03095 | -
rxn00690_c0: Formate:tetrahydrofolate ligase (ADP-forming) | ATP + Formate + Tetrahydrofolate <=> ADP + Phosphate + 10-Formyltetrahydrofolate | cytosol | 6.3.4.3 | THENA_RS05150 | -
rxn04954_c0: 5-methyltetrahydrofolate:NAD+ oxidoreductase | NAD + 5-Methyltetrahydrofolate <=> NADH + H+ + 5-10-Methylenetetrahydrofolate | cytosol | 1.5.1.20 | THENA_RS01825 | -
rxn01653_c0: 5-Formyltetrahydrofolate cyclo-ligase (ADP-forming) | ATP + 5-Formyltetrahydrofolate => ADP + Phosphate + 5-10-Methenyltetrahydrofolate | cytosol | 6.3.3.2 | THENA_RS04600 | -
rxn00686_c0: 5,6,7,8-Tetrahydrofolate:NADP+ oxidoreductase | NADPH + H+ + Dihydrofolate => NADP + Tetrahydrofolate | cytosol | 1.5.1.3 | - | -

Genes: THENA_RS01825, THENA_RS03095, THENA_RS05150, THENA_RS04600